Model Exported from COBRA Toolbox (emilpaulitz/PCM): Cyanoamino acid metabolism
Organism: an organism or community that the file does not name
3 reactions.

1. L-cysteine hydrogen-sulfide-lyase (adding HCN), EC 4.4.1.9
   Cysteine + Hydrogen cyanide ⇌ H+, proton + Hydrosulfide + 3-Cyano-L-alanine  (chloroplast)
   Note: Evidence and GPR from Uniprot or BRENDA

2. L-asparagine hydro-lyase (3-cyanoalanine-forming), EC 3.5.5.4, 4.2.1.65
   H2O, water + 3-Cyano-L-alanine → L-Asparagine  (chloroplast)
   Note: Evidence and GPR from Uniprot or BRENDA

3. L-asparagine amidohydrolase, EC 3.5.1.1, 3.5.1.38, 3.5.5.4
   H2O, water + L-Asparagine → Ammonia + Aspartate  (chloroplast)
   Note: Evidence and GPR from Uniprot or BRENDA